One subsystem of AGORA2 Streptococcus pneumoniae 5652 06, a genome-scale metabolic model of Streptococcus pneumoniae 5652 06, version 2.01: 4 reactions and 2 genes.

reaction | equation | compartment | EC | gene rule | PMID
L-Glutamate 5-Semialdehyde Dehydratase (Spontaneous) | L-Glutamate 5-semialdehyde -> 1-Pyrroline-5-carboxylate + Water + proton | cytosol | - | - | -
ornithine carbamoyltransferase | Carbamoyl phosphate + Ornithine <-> L-citrulline + proton + hydrogenphosphate | cytosol | 2.1.3.3 | 760871.3.2049_21.peg | -
Ornithine Decarboxylase | proton + Ornithine -> Carbon dioxide + Putrescine | cytosol | 4.1.1.17 | - | -
Spermidine Synthase | S-Adenosylmethioninamine + Putrescine -> 5-Methylthioadenosine + proton + Spermidine | cytosol | 2.5.1.16 | CN29_RS08975 | -

Subsystem: Urea cycle